L-glutamate degradation XI (reductive Stickland reaction) in [Clostridium] innocuum
Subsystem of Clostridium_innocuum_HFG2 (aitorres2/Analysis-of-Metabolic-Interactions-in-a-Synthetic-Consortium-Including-Butyrogenic-Gut-Microbes), a genome-scale metabolic model of [Clostridium] innocuum. It holds 7 reactions and 8 genes.

reaction | equation | compartment | EC | gene rule | PMID
L-Glutamate:NAD+ oxidoreductase (deaminating) | H2O + NAD + L-Glutamate ⇌ H+ + NH3 + NADH + 2-Oxoglutarate | cytosol | 1.4.1.3 | contig_4_23991_25298 or contig_58_89021_90349 | -
Butyryl-CoA dehydrogenase (Etf complex) | 2 NADH + Crotonyl-CoA + 2 Oxidizedferredoxin → 2 NAD + Butyryl-CoA + 2 Reducedferredoxin | cytosol | 1.3.1.109 | (contig_11_42352_43485 or contig_5_38749_37613) and contig_5_36758_35751 and contig_5_37579_36800 | -
Butanoyl-CoA:acetate CoA-transferase | Acetate + Butyryl-CoA ⇌ Acetyl-CoA + Butyrate | cytosol | 2.8.3.1, 2.8.3.8 | contig_43_109434_107884 or contig_5_33866_32325 | -
Acetoacetyl-CoA:acetate CoA-transferase | Acetate + Acetoacetyl-CoA ⇌ Acetyl-CoA + Acetoacetate | cytosol | 2.8.3.1, 2.8.3.8 | contig_43_109434_107884 or contig_5_33866_32325 | -
3-hydroxy-5-oxohexanoyl-CoA:acetate CoA-transferase | H+ + Acetyl-CoA + 3-Hydroxy-5-oxohexanoate ⇌ Acetate + 3-Hydroxy-5-oxohexanoyl-CoA | cytosol | 2.8.3.1, 2.8.3.8 | contig_43_109434_107884 or contig_5_33866_32325 | -
Acyl-CoA:acetate CoA-transferase | Acetate + Acyl-CoA → H+ + Acetyl-CoA + Alkanate | cytosol | 2.8.3.1, 2.8.3.8 | contig_43_109434_107884 or contig_5_33866_32325 | -
Acetyl-CoA:hexanoate-CoA transferase | Acetyl-CoA + Hexanoate ⇌ Acetate + Hexanoyl-CoA | cytosol | 2.8.3.1, 2.8.3.8 | contig_43_109434_107884 or contig_5_33866_32325 | -